One subsystem of lane122s000605_bin.1.o (franciscozorrilla/soil_auxo), a genome-scale metabolic model of an organism or community that the file does not name: 57 reactions and 44 genes.
The model file names no subsystems; reactions are grouped by the subsystem or pathway that their identifiers have in BiGG, VMH, KEGG or MetaCyc, so a group may be only a fragment of its pathway.

1. S-Propane-1,2-diol facilitated transport
   (S)-Propane-1,2-diol [extracellular space] <=> (S)-Propane-1,2-diol [cytosol]

2. Lacaldehyde reductase (S-propane-1,2-diol forming), EC 1.1.1.77
   H+ + L-Lactaldehyde + NADH <=> (S)-Propane-1,2-diol + NAD+  (cytosol)
   Genes: k141_42541_flag_1_multi_6_0000_len_1798_2

3. N-acetylmuramate 6-phosphate hydrolase, EC 4.2.1.126
   N-acetylmuramate 6-phosphate + H2O => N-Acetyl-D-glucosamine 6-phosphate + D-Lactate  (cytosol)

4. N-acetylglucosamine-6-phosphate deacetylase, EC 3.5.1.25
   N-Acetyl-D-glucosamine 6-phosphate + H2O => Acetate + D-Glucosamine 6-phosphate  (cytosol)
   Genes: k141_93779_flag_1_multi_3_1993_len_8725_4

5. Alcohol dehydrogenase (glycerol), EC 1.1.1.21, 1.1.1.72
   D-Glyceraldehyde + H+ + NADH <=> Glycerol + NAD+  (cytosol)
   Genes: k141_42541_flag_1_multi_6_0000_len_1798_2

6. Glycerol kinase, EC 2.7.1.30
   ATP + Glycerol => ADP + Glycerol 3-phosphate + H+  (cytosol)
   Genes: k141_10938_flag_1_multi_5_0000_len_1936_3 or k141_307220_flag_1_multi_6_4662_len_13972_4

7. Glycerol-3-phosphate dehydrogenase (NADP), EC 1.1.1.94
   Glycerol 3-phosphate + NADP+ <=> Dihydroxyacetone phosphate + H+ + NADPH  (cytosol)
   Genes: k141_33308_flag_0_multi_6_5107_len_10707_11

8. Alcohol dehydrogenase (butanol), EC 1.1.1.-
   Butanol + NAD+ <=> Butanal + H+ + NADH  (cytosol)
   Genes: k141_42541_flag_1_multi_6_0000_len_1798_2

9. Aldehyde dehydrogenase (butanal, NAD)
   Butanal + H2O + NAD+ => Butyrate (n-C4:0) + 2 H+ + NADH  (cytosol)
   Genes: k141_187389_flag_1_multi_4_0000_len_1818_2

10. Acetyl-CoA:butyrate-CoA transferase, EC 2.8.3.8
   Acetyl-CoA + Butyrate (n-C4:0) => Acetate + Butanoyl-CoA  (cytosol)

11. 3,5-cyclic-nucleotide phosphodiesterase
   Cyclic diguanosine monophosphate + H2O => 5-Phosphoguanylyl(3->5)guanosine + H+  (cytosol)
   Genes: k141_163258_flag_1_multi_5_0000_len_4811_1 or k141_185791_flag_0_multi_6_9865_len_5492_4 or k141_194743_flag_1_multi_2_0352_len_2212_3 or k141_384522_flag_1_multi_7_0000_len_11767_1 or k141_399400_flag_1_multi_3_8912_len_7403_2 or k141_472230_flag_1_multi_7_3581_len_9652_2 or k141_475166_flag_0_multi_7_0000_len_4046_4 or k141_476674_flag_1_multi_7_0000_len_9496_5 or k141_53738_flag_1_multi_5_0000_len_5560_6

12. Cytidine hydrolase, EC 3.2.2.3, 3.2.2.8
   Cytidine + H2O => Cytosine + D-Ribose  (cytosol)
   Genes: k141_479697_flag_1_multi_9_0000_len_6411_1

13. Ribokinase, EC 2.7.1.15
   ATP + D-Ribose => ADP + H+ + Alpha-D-Ribose 5-phosphate  (cytosol)

14. Phosphopentomutase, EC 5.4.2.2, 5.4.2.7
   Alpha-D-Ribose 1-phosphate <=> Alpha-D-Ribose 5-phosphate  (cytosol)
   Genes: k141_23225_flag_1_multi_8_0000_len_19420_14 or k141_41757_flag_1_multi_4_0000_len_2438_1

15. Diacetylchitobiose-6-phosphate hydrolase
   Diacetylchitobiose-6-phosphate + H2O => N-Acetyl-D-glucosamine 6-phosphate + N-Acetyl-D-glucosamine  (cytosol)

16. Dihydroxyacetone phosphotransferase, EC 2.7.1.121
   Dihydroxyacetone + Phosphoenolpyruvate => Dihydroxyacetone phosphate + Pyruvate  (cytosol)
   Genes: k141_141763_flag_1_multi_5_9940_len_10177_2 and k141_141763_flag_1_multi_5_9940_len_10177_3

17. Methylisocitrate lyase, EC 4.1.3.30
   Methylisocitrate <=> Pyruvate + Succinate  (cytosol)
   Genes: k141_37399_flag_1_multi_4_8419_len_4702_3

18. 3-oxoacid CoA-transferase (Succinyl-CoA: 3-methylbutanoate)
   3-Methylbutanoic acid + Succinyl-CoA <=> Isovaleryl-CoA + Succinate  (cytosol)

19. 3-Methylbutanoyl-CoA:(acceptor) 2,3-oxidoreductase, EC 1.3.8.4, 1.3.8.7, 1.3.99.10
   FAD + Isovaleryl-CoA <=> 3-Methylbut-2-enoyl-CoA + FADH2  (cytosol)

20. D-fructose 1-phosphate phosphatase
   D-Fructose 1-phosphate + H2O => D-Fructose + Phosphate  (cytosol)

21. Hexokinase (D-fructose:ATP), EC 2.7.1.1, 2.7.1.4
   ATP + D-Fructose => ADP + D-Fructose 6-phosphate + H+  (cytosol)

22. Mannitol-1-phosphate 5-dehydrogenase, EC 1.1.1.17
   D-Mannitol 1-phosphate + NAD+ <=> D-Fructose 6-phosphate + H+ + NADH  (cytosol)

23. Mannose-6-phosphate isomerase, EC 5.3.1.8
   D-Mannose 6-phosphate <=> D-Fructose 6-phosphate  (cytosol)
   Genes: k141_78099_flag_0_multi_7_0000_len_9804_6

24. Beta-fructofuranosidase, EC 3.2.1.26
   H2O + Sucrose 6-phosphate => D-Fructose + D-Glucose 6-phosphate  (cytosol)

25. Alpha,alpha-trehalose-phosphate synthase (UDP-forming), EC 2.4.1.15
   D-Glucose 6-phosphate + UDPglucose => H+ + Alpha,alpha'-Trehalose 6-phosphate + UDP  (cytosol)
   Genes: k141_27729_flag_1_multi_7_0000_len_14905_9

26. Trehalose-phosphatase, EC 3.1.3.12
   H2O + Alpha,alpha'-Trehalose 6-phosphate => Phosphate + Trehalose  (cytosol)
   Genes: k141_27729_flag_1_multi_7_0000_len_14905_10 or k141_27729_flag_1_multi_7_0000_len_14905_9

27. Alpha,alpha-trehalase, EC 3.2.1.28
   H2O + Trehalose => 2 D-Glucose  (cytosol)
   Genes: k141_263073_flag_1_multi_3_0000_len_1636_3

28. A-galactosidase (melibiose), EC 3.2.1.22
   H2O + Melibiose => D-Galactose + D-Glucose  (cytosol)
   Genes: k141_253127_flag_1_multi_7_0000_len_1677_1

29. Galactokinase, EC 2.7.1.6
   ATP + D-Galactose <=> ADP + Alpha-D-Galactose 1-phosphate + H+  (cytosol)
   Genes: k141_200544_flag_0_multi_8_0000_len_12562_3

30. UDPglucose--hexose-1-phosphate uridylyltransferase, EC 2.7.7.12
   Alpha-D-Galactose 1-phosphate + UDPglucose <=> D-Glucose 1-phosphate + UDPgalactose  (cytosol)

31. UDPglucose 4-epimerase, EC 5.1.3.2
   UDPglucose <=> UDPgalactose  (cytosol)
   Genes: k141_200544_flag_0_multi_8_0000_len_12562_9 or k141_414267_flag_1_multi_6_0000_len_2565_2 or k141_493716_flag_1_multi_6_0000_len_8224_5

32. Galactitol-1-phosphate dehydrogenase, EC 1.1.1.251
   Galactitol 1-phosphate + NAD+ <=> H+ + NADH + D-Tagatose 6-phosphate  (cytosol)
   Genes: k141_14976_flag_0_multi_7_0000_len_6146_1

33. Glycine transaminase, EC 2.6.1.4, 2.6.1.44
   L-Glutamate + Glyoxylate => 2-Oxoglutarate + Glycine  (cytosol)
   Genes: k141_395212_flag_1_multi_7_0000_len_5885_4

34. Hexokinase (D-mannose:ATP), EC 2.7.1.1, 2.7.1.7
   ATP + D-Mannose => ADP + H+ + D-Mannose 6-phosphate  (cytosol)

35. Phosphomannomutase, EC 5.4.2.8
   D-Mannose 1-phosphate <=> D-Mannose 6-phosphate  (cytosol)
   Genes: k141_472230_flag_1_multi_7_3581_len_9652_1 or k141_64854_flag_1_multi_8_0000_len_5323_3

36. Myo-Inositol:oxygen oxidoreductase, EC 1.13.99.1
   Myo-Inositol + O2 <=> D-Glucuronate + H2O + H+  (cytosol)

37. Lactaldehyde dehydrogenase, EC 1.2.1.22
   H2O + L-Lactaldehyde + NAD+ => 2 H+ + L-Lactate + NADH  (cytosol)
   Genes: k141_187389_flag_1_multi_4_0000_len_1818_2

38. Malate decarboxylating oxidoreductase (decarboxylating), EC 1.1.1.83
   D-Malate + NAD+ => CO2 + NADH + Pyruvate  (cytosol)
   Genes: k141_58549_flag_0_multi_5_4731_len_6636_3

39. 2-O-alpha-mannosyl-6-phosphate-D-glycerate hydrolase, EC 3.2.1.170
   H2O + 2(alpha-D-Mannosyl-6-phosphate)-D-glycerate => (R)-Glycerate + D-Mannose 6-phosphate  (cytosol)
   Genes: k141_440675_flag_1_multi_3_0000_len_3325_2

40. Methylmalonyl-CoA mutase
   Succinyl-CoA => (S)-Methylmalonyl-CoA  (cytosol)
   Genes: k141_467198_flag_1_multi_4_0000_len_1974_1

41. Methylmalonyl-CoA decarboxylase, EC 4.1.1.41, 4.1.1.9
   H+ + (S)-Methylmalonyl-CoA => CO2 + Propanoyl-CoA  (cytosol)

42. 2-methylcitrate synthase, EC 2.3.3.5
   H2O + Oxaloacetate + Propanoyl-CoA => 2-Methylcitrate + CoA + H+  (cytosol)

43. Phosphate acetyltransferase, EC 2.3.1.222, 2.3.1.8
   Phosphate + Propanoyl-CoA => CoA + Propanoyl phosphate  (cytosol)
   Genes: k141_174988_flag_1_multi_5_0000_len_2383_1

44. Propionate kinase, EC 2.7.2.15
   ADP + Propanoyl phosphate <=> ATP + Propionate (n-C3:0)  (cytosol)
   Genes: k141_27729_flag_1_multi_7_0000_len_14905_10

45. Methylmalonyl-CoA epimerase, EC 5.1.99.1
   (R)-Methylmalonyl-CoA <=> (S)-Methylmalonyl-CoA  (cytosol)

46. Methylmalonyl-CoA mutase, EC 5.4.99.2
   Succinyl-CoA => (R)-Methylmalonyl-CoA  (cytosol)
   Genes: k141_467198_flag_1_multi_4_0000_len_1974_1 or (k141_180595_flag_1_multi_7_0000_len_18461_4 and k141_180595_flag_1_multi_7_0000_len_18461_5)

47. Ring 1,2-phenylacetyl-CoA epoxidase (NADPH)
   H+ + NADPH + O2 + Phenylacetyl-CoA => H2O + NADP+ + Ring 1,2-epoxyphenylacetyl-CoA  (cytosol)

48. Ring 1,2-epoxyphenylacetyl-CoA isomerase (oxepin-CoA forming)
   Ring 1,2-epoxyphenylacetyl-CoA <=> 2-oxepin-2(3H)-ylideneacetyl-CoA  (cytosol)

49. Oxepin-CoA hydrolase/ 3-oxo-5,6-dehydrosuberyl-CoA semialdehyde dehydrogenase (NADP+)
   2-oxepin-2(3H)-ylideneacetyl-CoA + 2 H2O + NADP+ => 3-oxo-5,6-dehydrosuberyl-CoA + 2 H+ + NADPH  (cytosol)

50. 3-oxo-5,6-dehydrosuberyl-CoA thiolase, EC 2.3.1.223
   3-oxo-5,6-dehydrosuberyl-CoA + CoA => 2,3-dehydroadipyl-CoA + Acetyl-CoA  (cytosol)

51. 2,3-dehydroadipyl-CoA hydratase, EC 4.2.1.17
   2,3-dehydroadipyl-CoA + H2O <=> (3S)-3-Hydroxyadipyl-CoA  (cytosol)
   Genes: k141_314278_flag_0_multi_7_9624_len_28629_1

52. Phosphopentomutase 2 (deoxyribose), EC 5.4.2.7
   2-Deoxy-D-ribose 1-phosphate <=> 2-Deoxy-D-ribose 5-phosphate  (cytosol)
   Genes: k141_23225_flag_1_multi_8_0000_len_19420_14 or k141_41757_flag_1_multi_4_0000_len_2438_1

53. Deoxyribose-phosphate aldolase, EC 4.1.2.4
   2-Deoxy-D-ribose 5-phosphate => Acetaldehyde + Glyceraldehyde 3-phosphate  (cytosol)
   Genes: k141_187389_flag_1_multi_4_0000_len_1818_1

54. Aldehyde dehydrogenase (acetaldehyde, NAD), EC 1.2.1.3, 1.2.1.5
   Acetaldehyde + H2O + NAD+ => Acetate + 2 H+ + NADH  (cytosol)
   Genes: k141_187389_flag_1_multi_4_0000_len_1818_2 or k141_344867_flag_1_multi_6_0000_len_14666_12

55. Alpha,alpha-trehalase (periplasm), EC 3.2.1.28
   H2O + Trehalose => 2 D-Glucose  (periplasm)
   Genes: k141_263073_flag_1_multi_3_0000_len_1636_3

56. Uridine hydrolase, EC 3.2.2.3
   H2O + Uridine => D-Ribose + Uracil  (cytosol)
   Genes: k141_479697_flag_1_multi_9_0000_len_6411_1

57. Acyl-CoA dehydrogenase (pentanoyl-CoA)
   FAD + Pentanoyl-CoA <=> FADH2 + Pent-2-enoyl-CoA  (cytosol)
   Genes: k141_108033_flag_1_multi_5_0000_len_3086_3

Genes: k141_93779_flag_1_multi_3_1993_len_8725_4, k141_42541_flag_1_multi_6_0000_len_1798_2, k141_187389_flag_1_multi_4_0000_len_1818_2, k141_344867_flag_1_multi_6_0000_len_14666_12, k141_163258_flag_1_multi_5_0000_len_4811_1, k141_185791_flag_0_multi_6_9865_len_5492_4, k141_194743_flag_1_multi_2_0352_len_2212_3, k141_384522_flag_1_multi_7_0000_len_11767_1, k141_399400_flag_1_multi_3_8912_len_7403_2, k141_472230_flag_1_multi_7_3581_len_9652_2, k141_475166_flag_0_multi_7_0000_len_4046_4, k141_476674_flag_1_multi_7_0000_len_9496_5, k141_53738_flag_1_multi_5_0000_len_5560_6, k141_479697_flag_1_multi_9_0000_len_6411_1, k141_314278_flag_0_multi_7_9624_len_28629_1, k141_141763_flag_1_multi_5_9940_len_10177_2, k141_141763_flag_1_multi_5_9940_len_10177_3, k141_187389_flag_1_multi_4_0000_len_1818_1, k141_33308_flag_0_multi_6_5107_len_10707_11, k141_200544_flag_0_multi_8_0000_len_12562_3, k141_253127_flag_1_multi_7_0000_len_1677_1, k141_14976_flag_0_multi_7_0000_len_6146_1, k141_10938_flag_1_multi_5_0000_len_1936_3, k141_307220_flag_1_multi_6_4662_len_13972_4, k141_395212_flag_1_multi_7_0000_len_5885_4, k141_58549_flag_0_multi_5_4731_len_6636_3, k141_78099_flag_0_multi_7_0000_len_9804_6, k141_440675_flag_1_multi_3_0000_len_3325_2, k141_37399_flag_1_multi_4_8419_len_4702_3, k141_467198_flag_1_multi_4_0000_len_1974_1, k141_180595_flag_1_multi_7_0000_len_18461_4, k141_180595_flag_1_multi_7_0000_len_18461_5, k141_472230_flag_1_multi_7_3581_len_9652_1, k141_64854_flag_1_multi_8_0000_len_5323_3, k141_27729_flag_1_multi_7_0000_len_14905_10, k141_23225_flag_1_multi_8_0000_len_19420_14, k141_41757_flag_1_multi_4_0000_len_2438_1, k141_174988_flag_1_multi_5_0000_len_2383_1, k141_27729_flag_1_multi_7_0000_len_14905_9, k141_263073_flag_1_multi_3_0000_len_1636_3, k141_200544_flag_0_multi_8_0000_len_12562_9, k141_414267_flag_1_multi_6_0000_len_2565_2, k141_493716_flag_1_multi_6_0000_len_8224_5, k141_108033_flag_1_multi_5_0000_len_3086_3

Subsystem: Alternate Carbon Metabolism